One subsystem of AGORA2 Acinetobacter baumannii UMB001, a genome-scale metabolic model of Acinetobacter baumannii UMB001, version 2.01: 36 reactions and 46 genes.

- (S)-3-Hydroxyisobutyryl-CoA + H2O => 3-hydroxy-2-methylpropanoate + CoA + H+ in the cytosol. 3-hydroxyisobutyryl-CoA hydrolase (EC 3.1.2.4), encoded by UMB001_RS0111075 or UMB001_RS0113675.
- 3-hydroxy-2-methylpropanoate + NAD+ => 2-methyl-3-oxopropanoate + H+ + NADH in the cytosol. 3 hydroxyisobutyrate dehydrogenase (EC 1.1.1.31), encoded by UMB001_RS0113695 or (UMB001_RS0102520 or UMB001_RS0103660 or UMB001_RS0107125 or UMB001_RS0116515 or UMB001_RS0109580).
- 2-methyl-3-oxopropanoate + CoA + NAD+ => CO2 + NADH + Propanoyl-CoA in the cytosol. methylmalonate-semialdehyde dehydrogenase (EC 1.2.1.27), encoded by UMB001_RS0113700 or UMB001_RS0104105 or UMB001_RS0117930.
- 2 isobutyryl-CoA(4-) + O2 => 2 2-Methylprop-2-enoyl-CoA + 2 H2O in the cytosol. acyl-CoA dehydrogenase (Isobutiryl-CoA) (EC 1.3.8.1), encoded by UMB001_RS0107110 or UMB001_RS0103655 or UMB001_RS0107170 or UMB001_RS0111445 or UMB001_RS0113685.
- FAD + isobutyryl-CoA(4-) <=> 2-Methylprop-2-enoyl-CoA + FADH2 in the cytosol. 2-Methylpropanoyl-coa[c]:(acceptor) 2,3-oxidoreductase (EC 1.3.8.1, 1.3.8.7, 1.3.99.12), encoded by UMB001_RS0106115.
- (R)-2,3-Dihydroxy-3-methylbutanoate => 3-methyl-2-oxobutanoate + H2O in the cytosol. dihydroxy-acid dehydratase (2,3-dihydroxy-3-methylbutanoate) (EC 4.2.1.9), encoded by 933263.3.2546.peg.
- 3-Carboxy-3-hydroxy-4-methylpentanoate + CoA + H+ <=> 3-methyl-2-oxobutanoate + Acetyl-CoA + H2O in the cytosol. 3-methyl-2-oxobutanoate synthase (EC 2.3.3.13, 4.1.3.12), encoded by 933263.3.1181.peg.
- 2-Oxoglutarate + L-valine <=> 3-methyl-2-oxobutanoate + L-glutamate in the cytosol. Valine Transaminase (EC 2.6.1.42, 2.6.1.6), encoded by 933263.3.2010_18.peg.
- 2-Oxoglutarate + L-isoleucine <=> 3-methyl-2-oxopentanoate + L-glutamate in the cytosol. Isoleucine Transaminase (EC 2.6.1.42), encoded by 933263.3.2010_18.peg.
- 3-methyl-2-oxopentanoate + CoA + NAD+ => 2-methylbutanoyl-CoA(4-) + CO2 + NADH in the cytosol. 2-oxoisovalerate dehydrogenase (acylating; 3-methyl-2-oxopentanoate) (EC 1.2.1.25), no gene assigned.
- 2-methylbutanoyl-CoA(4-) + FAD <=> 2-methylcrotonoyl-CoA(4-) + FADH2 in the cytosol. (S)-2-methylbutanoyl-coa[c]:acceptor 2,3-oxidoreductase (EC 1.3.8.1, 1.3.8.7, 1.3.99.12), encoded by UMB001_RS0106115.
- 2 2-methylbutanoyl-CoA(4-) + O2 => 2 2-methylcrotonoyl-CoA(4-) + 2 H2O in the cytosol. (S)-2-methylbutanoyl-CoA:oxygen 2,3-oxidoreductase (EC 1.3.8.1), encoded by (UMB001_RS0104310 or UMB001_RS0113645 or UMB001_RS0115560 or UMB001_RS0117170 or UMB001_RS0111915 or UMB001_RS0104595) or (UMB001_RS0107110 or UMB001_RS0103655 or UMB001_RS0111445 or UMB001_RS0107170 or UMB001_RS0113685).
- 2-Oxoglutarate + L-leucine <=> 4-methyl-2-oxopentanoate + L-glutamate in the cytosol. Leucine Transaminase (EC 2.6.1.42, 2.6.1.6, 2.6.1.67), encoded by 933263.3.2010_18.peg.
- 4-methyl-2-oxopentanoate + CoA + NAD+ <=> CO2 + Isovaleryl-CoA + NADH in the cytosol. 2-oxoisovalerate dehydrogenase (acylating; 4-methyl-2-oxopentaoate) (EC 1.2.1.25), no gene assigned.
- FAD + Isovaleryl-CoA <=> 3-methylbut-2-enoyl-CoA(4-) + FADH2 in the cytosol. 3-Methylbutanoyl-CoA:(acceptor) 2,3-oxidoreductase (EC 1.3.8.4), encoded by UMB001_RS0107035.
- 3-methylbut-2-enoyl-CoA(4-) + ATP + Bicarbonate <=> trans-3-methylglutaconyl-CoA(5-) + ADP + H+ + phosphate in the cytosol. Methylcrotonyl-CoA carboxylase (EC 6.4.1.4), encoded by UMB001_RS0107050 or (UMB001_RS0107040 and unknown gene).
- Hydroxymethylglutaryl-CoA <=> trans-3-methylglutaconyl-CoA(5-) + H2O in the cytosol. (S)-3-Hydroxy-3-methylglutaryl-CoA hydro-lyase (EC 4.2.1.18), encoded by UMB001_RS0107045.
- D-erythro-3-Methylmalate + NAD+ => 2-Oxobutanoate + CO2 + NADH in the cytosol. (2R,3S)-3-methylmalate:NAD+ oxidoreductase, encoded by 933263.3.400.peg.
- 2-Oxobutanoate + Hydroxy ethyl Thiamin diphosphate <=> (S)-2-Aceto-2-hydroxybutanoate + Thiamine diphosphate in the cytosol. (S)-2-Aceto-2-hydroxybutanoate pyruvate-lyase (carboxylating) (EC 2.2.1.6), encoded by 933263.3.1113_7.peg or 933263.3.1114_6.peg.
- (S)-2-Aceto-2-hydroxybutanoate <=> (R)-3-Hydroxy-3-methyl-2-oxopentanoate in the cytosol. (S)-2-Aceto-2-hydroxybutanoate isomerase (EC 1.1.1.86, 5.4.99.3), encoded by UMB001_RS0105555.
- (R)-2,3-Dihydroxy-3-methylpentanoate + NADP+ <=> (R)-3-Hydroxy-3-methyl-2-oxopentanoate + H+ + NADPH in the cytosol. (R)-2,3-Dihydroxy-3-methylpentanoate:NADP+ oxidoreductase (EC 1.1.1.86), encoded by UMB001_RS0105555.
- (S)-2-Aceto-2-hydroxybutanoate + H+ + NADPH <=> (R)-2,3-Dihydroxy-3-methylpentanoate + NADP+ in the cytosol. ketol-acid reductoisomerase (2-Acetolactate) (EC 1.1.1.86), encoded by 933263.3.1112.peg.
- (R)-2,3-Dihydroxy-3-methylpentanoate => 3-methyl-2-oxopentanoate + H2O in the cytosol. Dihydroxy-acid dehydratase (2,3-dihydroxy-3-methylpentanoate) (EC 4.2.1.9), encoded by 933263.3.2546.peg.
- H+ + Pyruvate + Thiamine diphosphate => CO2 + Hydroxy ethyl Thiamin diphosphate in the cytosol. pyruvatethiamin diphosphate acetaldehydetransferase (EC 2.2.1.6), encoded by UMB001_RS0100145 or (UMB001_RS0105565 and UMB001_RS0105560) or UMB001_RS0108610.
- (S)-2-Acetolactate + Thiamine diphosphate <=> Hydroxy ethyl Thiamin diphosphate + Pyruvate in the cytosol. 2-Acetolactate pyruvate-lyase (carboxylating) (EC 2.2.1.6), encoded by 933263.3.1113_7.peg or 933263.3.1114_6.peg.
- S-Acetyldihydrolipoamide + Thiamine diphosphate => Hydroxy ethyl Thiamin diphosphate + lipoamide in the cytosol. Lipoamide synthase (EC 1.2.4.1), encoded by UMB001_RS0108610.
- 3-Carboxy-2-hydroxy-4-methylpentanoate + NAD+ <=> 3-Carboxy-4-methyl-2-oxopentanoate + H+ + NADH in the cytosol. 3-isopropylmalate dehydrogenase (EC 1.1.1.85), encoded by 933263.3.400.peg.
- 3-Carboxy-4-methyl-2-oxopentanoate + H+ => 4-methyl-2-oxopentanoate + CO2 in the cytosol. 2-Oxo-4-methyl-3-carboxypentanoate decarboxylation (EC 1.1.1.85), no gene assigned.
- 3-Carboxy-2-hydroxy-4-methylpentanoate <=> 2-Isopropylmaleate + H2O in the cytosol. 3-isopropylmalate dehydratase (EC 4.2.1.33), encoded by 933263.3.402_16.peg or 933263.3.403_15.peg.
- 2-Isopropylmaleate + H2O <=> 3-Carboxy-3-hydroxy-4-methylpentanoate in the cytosol. 2-isopropylmalate hydratase (EC 4.2.1.33), encoded by 933263.3.402_16.peg or 933263.3.403_15.peg.
- (R)-2,3-Dihydroxy-3-methylbutanoate + NADP+ <=> (S)-2-Acetolactate + H+ + NADPH in the cytosol. ketol-acid reductoisomerase (2,3-dihydroxy-3-methylbutanoate) (EC 1.1.1.86), encoded by 933263.3.1112.peg.
- (S)-2-Acetolactate <=> 2-Oxo-3-hydroxyisovalerate in the cytosol. (S)-2-Acetolactate isomerase (EC 5.4.99.3, 1.1.1.86), encoded by 933263.3.1112.peg.
- (R)-2,3-Dihydroxy-3-methylbutanoate + NADP+ <=> 2-Oxo-3-hydroxyisovalerate + H+ + NADPH in the cytosol. ketol-acid reductoisomerase (2,3-dihydroxy-3-methylbutanoate) (EC 1.1.1.86), encoded by 933263.3.1112.peg.
- 2-methylacetoacetyl-CoA(4-) + CoA => Acetyl-CoA + Propanoyl-CoA in the cytosol. 2-Methylacetyl-CoA thiolase (EC 2.3.1.16), encoded by UMB001_RS0116565 or UMB001_RS0102525 or UMB001_RS0110795 or UMB001_RS0117700 or UMB001_RS0116520.
- CoA + 3-oxopropanoate + NAD+ => Acetyl-CoA + CO2 + NADH in the cytosol. methylmalonate-semialdehyde dehydrogenase (malonic semialdehyde) (EC 1.2.1.27), encoded by UMB001_RS0117930 or UMB001_RS0113700 or UMB001_RS0104105.
- Acetoacetate + Succinyl-CoA => Acetoacetyl-CoA + Succinate in the cytosol. 3-oxoacid CoA-transferase (Succinyl-CoA: acetoacetate) (EC 2.8.3.5), no gene assigned.

Genes: UMB001_RS0105555, UMB001_RS0106115, UMB001_RS0111075, UMB001_RS0113675, 933263.3.1181.peg, 933263.3.1113_7.peg, 933263.3.1114_6.peg, UMB001_RS0100145, UMB001_RS0105565, UMB001_RS0105560, UMB001_RS0108610, UMB001_RS0104310, UMB001_RS0113645, UMB001_RS0115560, UMB001_RS0117170, UMB001_RS0111915, UMB001_RS0104595, UMB001_RS0107110, UMB001_RS0103655, UMB001_RS0111445, UMB001_RS0107170, UMB001_RS0113685, UMB001_RS0107035, 933263.3.1112.peg, 933263.3.2546.peg, UMB001_RS0113695, UMB001_RS0102520, UMB001_RS0103660, UMB001_RS0107125, UMB001_RS0116515, UMB001_RS0109580, 933263.3.2010_18.peg, 933263.3.400.peg, 933263.3.402_16.peg, 933263.3.403_15.peg, UMB001_RS0116565, UMB001_RS0102525, UMB001_RS0110795, UMB001_RS0117700, UMB001_RS0116520, UMB001_RS0107050, UMB001_RS0107040, UMB001_RS0107045, UMB001_RS0113700, UMB001_RS0104105, UMB001_RS0117930

Subsystem: Valine, leucine, and isoleucine metabolism